One subsystem of Results_151006_Aerobic_0.25_iMM904_NADcorrected_1127_FTHFLm_Rintala_Aerobic_g_m_n_c (tlawrence3/Tasmanian-Devil), a genome-scale metabolic model of Saccharomyces cerevisiae S288C: 5 reactions and 2 genes.
The model file names no subsystems; reactions are grouped by the subsystem or pathway that their identifiers have in BiGG, VMH, KEGG or MetaCyc, so a group may be only a fragment of its pathway.

reaction | equation | compartment | EC | gene rule | PMID
5 formethyltetrahydrofolate cyclo ligase  mitochondrial | 5_Formyltetrahydrofolate → 5 10 Methenyltetrahydrofolate | mitochondrion | 6.3.3.2 | - | -
Formate-tetrahydrofolate ligase | Formate + 5 6 7 8 Tetrahydrofolate → 10_Formyltetrahydrofolate | cytosol | 6.3.4.3 | ADE3 [YGR204W] | -
Methenyltetrahydrofolate cyclohydrolase | 5 10 Methenyltetrahydrofolate ⇌ 10_Formyltetrahydrofolate | cytosol | 1.5.1.15, 3.5.4.9 | ADE3 [YGR204W] | -
Methylenetetrahydrofolate dehydrogenase (NADP) | 5 10 Methylenetetrahydrofolate ⇌ 5 10 Methenyltetrahydrofolate | cytosol | 1.5.1.5 | ADE3 [YGR204W] | -
Methylenetetrahydrofolate dehydrogenase  NAD | 5 10 Methylenetetrahydrofolate → 5 10 Methenyltetrahydrofolate | cytosol | 1.5.1.15 | MTD1 [YKR080W] | -

Subsystem: Folate Metabolism